A KEGG organism pathway
Organism: Burkholderia sp. MS389 (Prokaryotes > Bacteria > Betaproteobacteria > Burkholderia)
The steps and any description are KEGG's general ones. This genome's genes are matched to them by orthology.
Only part of this genome's gene assignments is listed here.

## Reactions
- Salicylate => 2,5-Dihydroxybenzoate. Salicylate + NADH + Oxygen + H+ <=> 2,5-Dihydroxybenzoate + NAD+ + H2O (R07709, EC 1.14.13.172). Catalysed by salicylate 5-hydroxylase large subunit: GJG85_21560; salicylate 5-hydroxylase small subunit: GJG85_21555.
- Salicylate => 2,5-Dihydroxybenzoate. Salicylate + NADPH + Oxygen + H+ <=> 2,5-Dihydroxybenzoate + NADP+ + H2O (R07710, EC 1.14.13.172). Catalysed by salicylate 5-hydroxylase large subunit: GJG85_21560; salicylate 5-hydroxylase small subunit: GJG85_21555.
- 1-Hydroxymethylnaphthalene => 1-Naphthaldehyde. 1-Hydroxymethylnaphthalene + NAD+ <=> 1-Naphthaldehyde + NADH + H+ (R06917, EC 1.1.1.1). Catalysed by S-(hydroxymethyl)glutathione dehydrogenase / alcohol dehydrogenase: GJG85_13835; alcohol dehydrogenase, propanol-preferring: adhP (GJG85_19025), GJG85_32420.
- (2-Naphthyl)methanol => 2-Naphthaldehyde. (2-Naphthyl)methanol + NAD+ <=> 2-Naphthaldehyde + NADH + H+ (R06927, EC 1.1.1.1). Catalysed by S-(hydroxymethyl)glutathione dehydrogenase / alcohol dehydrogenase: GJG85_13835; alcohol dehydrogenase, propanol-preferring: adhP, GJG85_32420.

Name of this pathway: Naphthalene degradation - Burkholderia sp. MS389
KEGG pathway burm00626
Class: Metabolism > Xenobiotics biodegradation and metabolism
